O-glycan degradation in Escherichia coli O104 H4 str 11 4404
Subsystem of AGORA2 Escherichia coli O104 H4 str 11 4404, a genome-scale metabolic model of Escherichia coli O104 H4 str 11 4404, version 2.01. It holds 5 reactions and 3 genes.

1. GD1b synthase (GD1BS)
   CMP-N-acetyl-beta-neuraminate(2-) + ganglioside GM1 <-> CMP + GD1b + proton  (cytosol)
   Genes: EUHG_RS07450 or WP_000347235.1

2. GD2 synthase (GD2S)
   N-Acetyl-D-galactosaminyl-1,4-beta-N-acetylneuraminyl-2,3-alpha-D- galactosyl-1,4-beta-D-glucosylceramide + CMP-N-acetyl-beta-neuraminate(2-) <-> CMP + GD2 + proton  (cytosol)
   Genes: EUHG_RS07450 or WP_000347235.1

3. GQ1 synthase (GQ1S)
   CMP-N-acetyl-beta-neuraminate(2-) + GT1a <-> CMP + GQ1 + proton  (cytosol)
   Genes: WP_000347235.1 or EUHG_RS07450

4. GT1b synthase (GT1BS)
   CMP-N-acetyl-beta-neuraminate(2-) + N-acetylneuraminosyl-D-galactosyl-N-acetyl-D-galactosaminyl-(N-acetylneuraminosyl)-D-galactosyl-D-glucosylceramide dianion <-> CMP + GT1b + proton  (cytosol)
   Genes: EUHG_RS07450 or WP_000347235.1

5. Sialidase, Cytosol (Neu2) (NEU23)
   GT1b + Water -> N-acetylneuraminate + GD1b  (cytosol)
   Genes: WP_000871517.1

Genes: EUHG_RS07450, WP_000347235.1, WP_000871517.1